Pyrimidine metabolism in Yersinia enterocolitica serotype O:8 / biotype 1B (strain 8081)
Subsystem of Path2Models BMID000000141008, a genome-scale metabolic model of Yersinia enterocolitica serotype O:8 / biotype 1B (strain 8081). It holds 81 reactions and 60 genes.
The model assigns no subsystems; reactions are grouped by the KEGG pathway of their KEGG reaction, so a group may be only a fragment of its pathway. Arrows are two-way because the pipeline did not curate directions.

1. ATP:UMP phosphotransferase (MNXR56029_i), EC 2.7.4.14, 2.7.4.22, 2.7.4.25, 2.7.4.4
   UDP + ADP ⇌ ATP + UMP(2-)  (intracellular)
   Genes: YE3282 or YE1539
   KEGG R00158

2. UMP:diphosphate phospho-alpha-D-ribosyltransferase (MNXR56037_i), EC 2.4.2.9
   uracil + 5-phosphoribosyl diphosphate ⇌ diphosphate(3-) + UMP(2-)  (intracellular)
   Genes: YE1128
   KEGG R00966

3. Orotidine-5'-phosphate:diphosphate phospho-alpha-D-ribosyl-transferase (MNXR55810_i), EC 2.4.2.10
   orotate + 5-phosphoribosyl diphosphate ⇌ diphosphate(3-) + orotidine 5'-phosphate(3-)  (intracellular)
   Genes: YE0059
   KEGG R01870

4. orotidine-5'-phosphate carboxy-lyase (UMP-forming) (MNXR3967_i), EC 4.1.1.23
   H(+) + orotidine 5'-phosphate(3-) ⇌ CO(2) + UMP(2-)  (intracellular)
   Genes: YE1973
   KEGG R00965

5. ATP:uridine 5'-phosphotransferase (MNXR5306_i), EC 2.7.1.48
   H(+) + ADP + UMP(2-) ⇌ uridine + ATP  (intracellular)
   Genes: YE2783
   KEGG R00964

6. UTP:uridine 5'-phosphotransferase (MNXR59210_i), EC 2.7.1.48
   2 H(+) + UDP + UMP(2-) ⇌ UTP (3-) + uridine  (intracellular)
   Genes: YE2783
   KEGG R00967

7. GTP:uridine 5'-phosphotransferase (MNXR56043_i), EC 2.7.1.48
   H(+) + uridine + GTP ⇌ H(+) + GDP(2-) + UMP(2-)  (intracellular)
   Genes: YE2783
   KEGG R00968

8. GTP:cytidine 5'-phosphotransferase (MNXR55181_i), EC 2.7.1.-, 2.7.1.48
   H(+) + cytidine + GTP ⇌ H(+) + GDP(2-) + CMP  (intracellular)
   Genes: YE2783
   KEGG R00517

9. ITP:uridine 5'-phosphotransferase (MNXR56044_i), EC 2.7.1.48
   2 H(+) + UMP(2-) + IDP ⇌ uridine + ITP(3-)  (intracellular)
   Genes: YE2783
   KEGG R00970

10. ITP:cytidine 5'-phosphotransferase (MNXR59209_i), EC 2.7.1.48
   2 H(+) + CMP + IDP ⇌ cytidine + ITP(3-)  (intracellular)
   Genes: YE2783
   KEGG R00962

11. ATP:cytidine 5'-phosphotransferase (MNXR1376_i), EC 2.7.1.-, 2.7.1.48, 2.7.1.76
   H(+) + CMP + ADP ⇌ ATP + cytidine  (intracellular)
   Genes: YE2783
   KEGG R00513

12. UTP:cytidine 5'-phosphotransferase (MNXR59163_i), EC 2.7.1.48
   2 H(+) + UDP + CMP ⇌ UTP (3-) + cytidine  (intracellular)
   Genes: YE2783
   KEGG R00516

13. dATP:cytidine 5'-phosphotransferase (MNXR59265_i), EC 2.7.1.48
   H(+) + CMP + dADP ⇌ dATP + cytidine  (intracellular)
   Genes: YE2783
   KEGG R01548

14. dGTP:cytidine 5'-phosphotransferase (MNXR59318_i), EC 2.7.1.48
   2 H(+) + CMP + dGDP ⇌ cytidine + dGTP(3-)  (intracellular)
   Genes: YE2783
   KEGG R02091

15. dTTP:cytidine 5'-phosphotransferase (MNXR59319_i), EC 2.7.1.48
   2 H(+) + dTDP + CMP ⇌ cytidine + dTTP(3-)  (intracellular)
   Genes: YE2783
   KEGG R02096

16. dCTP:cytidine 5'-phosphotransferase (MNXR59359_i), EC 2.7.1.48
   2 H(+) + CMP + dCDP ⇌ cytidine + dCTP(3-)  (intracellular)
   Genes: YE2783
   KEGG R02371

17. dUTP:cytidine 5'-phosphotransferase (MNXR59360_i), EC 2.7.1.48
   2 H(+) + CMP + dUDP ⇌ cytidine + dUTP(3-)  (intracellular)
   Genes: YE2783
   KEGG R02372

18. Cytidine-5'-monophosphate phosphohydrolase (MNXR3877_i), EC 3.1.3.1, 3.1.3.2, 3.1.3.5
   H2O + CMP ⇌ cytidine + phosphate  (intracellular)
   Genes: YE0772 or YE1340 or YE3066
   KEGG R00511

19. Cytidine aminohydrolase (MNXR1374_i), EC 3.5.4.5
   H(+) + H2O + cytidine ⇌ NH4(+) + uridine  (intracellular)
   Genes: YE2792
   KEGG R01878

20. CTP aminohydrolase (MNXR1476_i), EC 3.5.4.13
   H(+) + H2O + CTP(3-) ⇌ UTP (3-) + NH4(+)  (intracellular)
   Genes: YE2782
   KEGG R00568

21. UTP:ammonia ligase (ADP-forming) (MNXR1317_i), EC 6.3.4.2
   2 H(+) + CTP(3-) + ADP + phosphate ⇌ UTP (3-) + NH4(+) + ATP  (intracellular)
   Genes: YE0746
   KEGG R00571

22. Cytosine aminohydrolase (MNXR1306_i), EC 3.5.4.1
   H(+) + H2O + cytosine ⇌ NH4(+) + uracil  (intracellular)
   Genes: YE3964
   KEGG R00974

23. dCTP aminohydrolase (MNXR1475_i), EC 3.5.4.13, 3.5.4.14
   H(+) + H2O + dCTP(3-) ⇌ NH4(+) + dUTP(3-)  (intracellular)
   Genes: YE2782
   KEGG R02325

24. dUTP:uridine 5'-phosphotransferase (MNXR59355_i), EC 2.7.1.48
   2 H(+) + dUDP + UMP(2-) ⇌ uridine + dUTP(3-)  (intracellular)
   Genes: YE2783
   KEGG R02332

25. 2'-Deoxyuridine 5'-triphosphate:oxydized-thioredoxin 2'-oxidoreductase (MNXR4651_i), EC 1.17.4.2
   thioredoxin disulfide + H2O + dUTP(3-) ⇌ UTP (3-) + thioredoxin  (intracellular)
   Genes: YE0482
   KEGG R02023

26. 2'-Deoxyuridine 5'-diphosphate:oxidized-thioredoxin 2'-oxidoreductase (MNXR55892_i), EC 1.17.4.1
   thioredoxin + UDP ⇌ thioredoxin disulfide + H2O + dUDP  (intracellular)
   Genes: YE0926 or YE0927 or YE1392 or YE1393
   KEGG R02018

27. ATP:dUDP phosphotransferase (MNXR55763_i), EC 2.7.4.6
   H(+) + ATP + dUDP ⇌ dUTP(3-) + ADP  (intracellular)
   Genes: YE1069
   KEGG R02331

28. dUTP nucleotidohydrolase (MNXR1816_i), EC 3.6.1.19, 3.6.1.23
   H2O + dUTP(3-) ⇌ H(+) + diphosphate(3-) + dUMP  (intracellular)
   Genes: YE0061 or YE3437
   KEGG R02100

29. ATP:dUMP phosphotransferase (MNXR56041_i), EC 2.7.4.14, 2.7.4.22, 2.7.4.25, 2.7.4.4, 2.7.4.9, 2.7.4.-
   dUDP + ADP ⇌ dUMP + ATP  (intracellular)
   Genes: YE1640
   KEGG R02098

30. ATP:deoxyuridine 5'-phosphotransferase (MNXR1812_i), EC 2.7.1.21, 2.7.1.76
   H(+) + dUMP + ADP ⇌ ATP + 2'-deoxyuridine  (intracellular)
   Genes: YE2239
   KEGG R02099

31. Deoxycytidine aminohydrolase (MNXR1478_i), EC 3.5.4.14, 3.5.4.5
   H(+) + H2O + 2'-deoxycytidine ⇌ NH4(+) + 2'-deoxyuridine  (intracellular)
   Genes: YE2792
   KEGG R02485

32. deoxyuridine:orthophosphate 2-deoxy-D-ribosyltransferase (MNXR1813_i), EC 2.4.2.1, 2.4.2.2, 2.4.2.23, 2.4.2.4
   2'-deoxyuridine + phosphate ⇌ uracil + 2-deoxy-alpha-D-ribose 1-phosphate(2-)  (intracellular)
   Genes: YE0574 or YE0571
   KEGG R02484

33. thymidine:phosphate deoxy-alpha-D-ribosyltransferase (MNXR5093_i), EC 2.4.2.2, 2.4.2.4
   thymidine + phosphate ⇌ thymine + 2-deoxy-alpha-D-ribose 1-phosphate(2-)  (intracellular)
   Genes: YE0571
   KEGG R01570

34. 5-Methylcytosine aminohydrolase (MNXR9867_i), EC 3.5.4.1
   H(+) + H2O + 5-methylcytosine ⇌ NH4(+) + thymine  (intracellular)
   Genes: YE3964
   KEGG R01411

35. R09983 (MNXR19160_i), EC 3.5.1.-
   H(+) + H2O + (Z)-3-aminoacrylate ⇌ NH4(+) + 3-oxopropanoate  (intracellular)
   Genes: YE1947
   KEGG R09983

36. 3-hydroxypropionate:NADP+ oxidoreductase (MNXR8993_i), EC 1.1.1.-, 1.1.1.298
   H(+) + 3-oxopropanoate + NADPH ⇌ NADP(+) + 3-hydroxypropanoate  (intracellular)
   Genes: YE2028 or YE1946
   KEGG R09289

37. NADPH:oxidized-thioredoxin oxidoreductase (MNXR5117_i), EC 1.6.4.5, 1.8.1.9
   H(+) + thioredoxin disulfide + NADPH ⇌ thioredoxin + NADP(+)  (intracellular)
   Genes: YE1523
   KEGG R02016

38. 2'-Deoxyuridine 5'-triphosphate:oxydized-thioredoxin 2'-oxidoreductase (MNXR4649_i), EC 1.17.4.2
   thioredoxin + CTP(3-) ⇌ thioredoxin disulfide + H2O + dCTP(3-)  (intracellular)
   Genes: YE0482
   KEGG R02022

39. dCTP:uridine 5'-phosphotransferase (MNXR59354_i), EC 2.7.1.48
   2 H(+) + dCDP + UMP(2-) ⇌ uridine + dCTP(3-)  (intracellular)
   Genes: YE2783
   KEGG R02327

40. ATP:dCDP phosphotransferase (MNXR55764_i), EC 2.7.4.6
   H(+) + ATP + dCDP ⇌ dCTP(3-) + ADP  (intracellular)
   Genes: YE1069
   KEGG R02326

41. Deoxycytidine triphosphate:DNA deoxynucleotidyltransferase (DNA-directed) (MNXR14584_i), EC 2.7.7.7
   diphosphate(3-) + DNA ⇌ dCTP(3-) + DNA  (intracellular)
   Genes: YE0021 or YE0499 or YE0562 or YE0922 or YE1641 or YE1794 or YE2998 or YE3093 or YE3269 or YE4172
   KEGG R00377

42. deoxythymidine triphosphate:DNA deoxynucleotidyltransferase (DNA-directed) (MNXR14585_i), EC 2.7.7.7
   diphosphate(3-) + DNA ⇌ dTTP(3-) + DNA  (intracellular)
   Genes: YE0021 or YE0499 or YE0562 or YE0922 or YE1641 or YE1794 or YE2998 or YE3093 or YE3269 or YE4172
   KEGG R00378

43. dTTP:uridine 5'-phosphotransferase (MNXR59320_i), EC 2.7.1.48
   2 H(+) + dTDP + UMP(2-) ⇌ uridine + dTTP(3-)  (intracellular)
   Genes: YE2783
   KEGG R02097

44. ATP:dTDP phosphotransferase (MNXR55761_i), EC 2.7.4.6
   H(+) + dTDP + ATP ⇌ dTTP(3-) + ADP  (intracellular)
   Genes: YE1069
   KEGG R02093

45. dATP:uridine 5'-phosphotransferase (MNXR59266_i), EC 2.7.1.48
   H(+) + dADP + UMP(2-) ⇌ dATP + uridine  (intracellular)
   Genes: YE2783
   KEGG R01549

46. dGTP:uridine 5'-phosphotransferase (MNXR59295_i), EC 2.7.1.48
   2 H(+) + dGDP + UMP(2-) ⇌ uridine + dGTP(3-)  (intracellular)
   Genes: YE2783
   KEGG R01880

47. Uridine 5'-monophosphate phosphohydrolase (MNXR3875_i), EC 3.1.3.1, 3.1.3.2, 3.1.3.25, 3.1.3.31, 3.1.3.5, 3.1.4.16
   H2O + UMP(2-) ⇌ uridine + phosphate  (intracellular)
   Genes: YE0772 or YE1340 or YE3066
   KEGG R00963

48. Uridine:phosphate alpha-D-ribosyltransferase (MNXR4548_i), EC 2.4.2.2, 2.4.2.3
   uridine + phosphate ⇌ uracil + alpha-D-ribose 1-phosphate(2-)  (intracellular)
   Genes: YE0251
   KEGG R01876

49. uracil,FMNH2:oxygen oxidoreductase (uracil hydroxylating, ring-opening) (MNXR61268_i), EC 1.14.99.46
   H(+) + (Z)-3-ureidoacrylate peracid + flavin mononucleotide ⇌ uracil + FMNH2 + dioxygen  (intracellular)
   Genes: YE1945 or YE1950
   KEGG R09936

50. Uridine 3'-monophosphate phosphohydrolase (MNXR180_i), EC 3.1.3.6
   H2O + 3'-UMP ⇌ uridine + phosphate  (intracellular)
   Genes: YE0399
   KEGG R01877

51. 2'-Deoxycytidine diphosphate:oxidized-thioredoxin 2'-oxidoreductase (MNXR55890_i), EC 1.17.4.1
   thioredoxin + CDP ⇌ thioredoxin disulfide + H2O + dCDP  (intracellular)
   Genes: YE0926 or YE0927 or YE1392 or YE1393
   KEGG R02024

52. ATP:dCMP phosphotransferase (MNXR55188_i), EC 2.7.4.14, 2.7.4.25, 2.7.4.-
   dCDP + ADP ⇌ dCMP(2-) + ATP  (intracellular)
   Genes: YE1539
   KEGG R01665

53. 2'-Deoxycytidine 5'-monophosphate phosphohydrolase (MNXR3876_i), EC 3.1.3.-, 3.1.3.5
   H2O + dCMP(2-) ⇌ 2'-deoxycytidine + phosphate  (intracellular)
   Genes: YE0772 or YE1340 or YE3066
   KEGG R01664

54. dCDP nucleotidohydrolase (MNXR55753_i), EC 3.6.1.12, 3.6.1.15, 3.6.1.19, 3.6.1.6, 3.6.1.9
   H2O + dCDP ⇌ H(+) + dCMP(2-) + phosphate  (intracellular)
   Genes: YE1539
   KEGG R01667

55. 5,10-Methylenetetrahydrofolate:dUMP C-methyltransferase (MNXR5095_i), EC 2.1.1.45
   (6R)-5,10-methylenetetrahydrofolate + dUMP ⇌ dTMP + dihydrofolate(2-)  (intracellular)
   Genes: YE3317
   KEGG R02101

56. ATP:dTMP phosphotransferase (MNXR55303_i), EC 2.7.4.12, 2.7.4.9
   dTDP + ADP ⇌ dTMP + ATP  (intracellular)
   Genes: YE1640
   KEGG R02094

57. Thymidylate 5'-phosphohydrolase (MNXR3878_i), EC 3.1.3.35, 3.1.3.5
   H2O + dTMP ⇌ thymidine + phosphate  (intracellular)
   Genes: YE0772 or YE1340 or YE3066
   KEGG R01569

58. ATP:thymidine 5'-phosphotransferase (MNXR5091_i), EC 2.7.1.21
   H(+) + dTMP + ADP ⇌ ATP + thymidine  (intracellular)
   Genes: YE2239
   KEGG R01567

59. UTP:RNA uridylyltransferase (MNXR59158_i), EC 2.7.7.48, 2.7.7.52, 2.7.7.6
   diphosphate(3-) + A 3'-phosphopolynucleotide ⇌ UTP (3-) + A 3'-phosphopolynucleotide  (intracellular)
   Genes: YE0046 or YE0286 or YE0287 or YE3898
   KEGG R00443

60. polyribonucleotide:phosphate uridylyltransferase (MNXR59153_i), EC 2.7.7.8
   UDP + A 3'-phosphopolynucleotide ⇌ A 3'-phosphopolynucleotide + phosphate  (intracellular)
   Genes: YE0438
   KEGG R00438

61. CTP:RNA cytidylyltransferase (DNA-directed) (MNXR59157_i), EC 2.7.7.48, 2.7.7.6
   A 3'-phosphopolynucleotide + CTP(3-) ⇌ diphosphate(3-) + A 3'-phosphopolynucleotide  (intracellular)
   Genes: YE0046 or YE0286 or YE0287 or YE3898
   KEGG R00442

62. polyribonucleotide:phosphate cytidylyltransferase (MNXR59155_i), EC 2.7.7.8
   CDP + A 3'-phosphopolynucleotide ⇌ A 3'-phosphopolynucleotide + phosphate  (intracellular)
   Genes: YE0438
   KEGG R00440

63. Uridine triphosphate pyrophosphohydrolase (MNXR3903_i), EC 3.1.3.31, 3.1.4.1, 3.6.1.19, 3.6.1.23, 3.6.1.8, 3.6.1.9
   H(+) + diphosphate(3-) + UMP(2-) ⇌ UTP (3-) + H2O  (intracellular)
   Genes: YE0745 or YE3437
   KEGG R00662

64. ATP:UDP phosphotransferase (MNXR55759_i), EC 2.7.4.6
   H(+) + UDP + ATP ⇌ UTP (3-) + ADP  (intracellular)
   Genes: YE1069
   KEGG R00156

65. UTP:L-glutamine amido-ligase (ADP-forming) (MNXR32700_i), EC 6.3.4.2
   2 H(+) + CTP(3-) + ADP + L-glutamate + phosphate ⇌ UTP (3-) + H2O + ATP + L-glutamine zwitterion  (intracellular)
   Genes: YE0746
   KEGG R00573

66. hydrogen-carbonate:L-glutamine amido-ligase (ADP-forming, carbamate-phosphorylating) (MNXR33037_i), EC 6.3.5.5
   H2O + 2 ATP + L-glutamine zwitterion + bicarbonate ⇌ 2 H(+) + carbamoyl phosphate(2-) + 2 ADP + L-glutamate + phosphate  (intracellular)
   Genes: YE0621 or YE0622
   KEGG R00575

67. carbamoyl-phosphate:L-aspartate carbamoyltransferase (MNXR856_i), EC 2.1.3.2
   H(+) + N-carbamoyl-L-aspartate(2-) + phosphate ⇌ carbamoyl phosphate(2-) + L-aspartate(1-)  (intracellular)
   Genes: YE3766 or YE3767
   KEGG R01397

68. CTP diphosphohydrolase (diphosphate-forming) (MNXR3899_i), EC 3.6.1.-, 3.6.1.19, 3.6.1.8
   H2O + CTP(3-) ⇌ H(+) + diphosphate(3-) + CMP  (intracellular)
   Genes: YE0745
   KEGG R00515

69. Cytidine 3'-phosphate phosphohydrolase (MNXR181_i), EC 3.1.3.6
   H2O + 3'-CMP ⇌ cytidine + phosphate  (intracellular)
   Genes: YE0399
   KEGG R02370

70. UDP-glucose glucophosphohydrolase (MNXR39729_i), EC 3.6.1.45, 3.6.1.8, 3.6.1.9
   H2O + UDP-D-glucose(2-) ⇌ 2 H(+) + UMP(2-) + alpha-D-glucose 1-phosphate(2-)  (intracellular)
   Genes: YE0745
   KEGG R00287

71. (S)-dihydroorotate:fumarate oxidoreductase (MNXR9364_i), EC 1.3.98.1
   orotate + succinate(2-) ⇌ (S)-dihydroorotate + fumarate(2-)  (intracellular)
   Genes: YE1568
   KEGG R01867

72. (S)-dihydroorotate amidohydrolase (MNXR1576_i), EC 3.5.2.3
   H2O + (S)-dihydroorotate ⇌ H(+) + N-carbamoyl-L-aspartate(2-)  (intracellular)
   Genes: YE1625 or YE3781
   KEGG R01993

73. (S)-dihydroorotate:quinone oxidoreductase (MNXR59294_i), EC 1.3.5.2
   orotate + a quinol ⇌ a quinone + (S)-dihydroorotate  (intracellular)
   Genes: YE1568
   KEGG R01868

74. (S)-dihydroorotate:NAD+ oxidoreductase (MNXR5700_i), EC 1.3.1.14, 1.3.3.2, 1.3.99.11
   H(+) + NADH(2-) + orotate ⇌ (S)-dihydroorotate + NAD(+)  (intracellular)
   Genes: YE1568
   KEGG R01869

75. ATP:CDP phosphotransferase (MNXR55760_i), EC 2.7.4.3, 2.7.4.6
   H(+) + CDP + ATP ⇌ CTP(3-) + ADP  (intracellular)
   Genes: YE1069
   KEGG R00570

76. ATP:CMP phosphotransferase (MNXR55182_i), EC 2.7.4.14, 2.7.4.25, 2.7.4.3
   CDP + ADP ⇌ ATP + CMP  (intracellular)
   Genes: YE1539
   KEGG R00512

77. 2',3'-Cyclic UMP 3'-nucleotidohydrolase (MNXR34_i), EC 3.1.4.16
   H2O + 2',3'-cyclic UMP ⇌ H(+) + 3'-UMP  (intracellular)
   Genes: YE0399 or YE2940
   KEGG R03538

78. 2',3'-Cyclic CMP 3'-nucleotidohydrolase (MNXR35_i), EC 3.1.4.16
   H2O + 2',3'-cyclic CMP ⇌ H(+) + 3'-CMP  (intracellular)
   Genes: YE0399 or YE2940
   KEGG R03929

79. (Z)-3-ureidoacrylate-peracid amidohydrolase (MNXR19130_i), EC 3.5.1.-, 3.5.1.110
   H2O + (Z)-3-ureidoacrylate peracid ⇌ H(+) + (Z)-3-aminoperacrylic acid + carbamate  (intracellular)
   Genes: YE1949
   KEGG R09947

80. R09982 (MNXR19159_i)
   (Z)-3-aminoperacrylic acid ⇌ (Z)-3-aminoacrylate  (intracellular)
   Genes: YE1948
   KEGG R09982

81. Ureidoacrylate amidohydrolase (MNXR19157_i), EC 3.5.1.110
   H2O + (Z)-3-ureidoacrylate ⇌ H(+) + (Z)-3-aminoacrylate + carbamate  (intracellular)
   Genes: YE1949
   KEGG R09980